A KEGG organism pathway
Organism: Chlamydia trachomatis A/7249 (Prokaryotes > Bacteria > Chlamydiota > Chlamydia)
The steps and any description are KEGG's general ones. This genome's genes are matched to them by orthology.

[Reaction sequence 1 (genes listed for only part of it)]
Step 1: D-Glyceraldehyde 3-phosphate + Pyruvate <=> 1-Deoxy-D-xylulose 5-phosphate. Pyruvate + D-Glyceraldehyde 3-phosphate <=> 1-Deoxy-D-xylulose 5-phosphate + CO2 (R05636, EC 2.2.1.7). Catalysed by 1-deoxy-D-xylulose-5-phosphate synthase: A7249_00352.
Step 2: 1-Deoxy-D-xylulose 5-phosphate => 2-C-Methyl-D-erythritol 4-phosphate. 2-C-Methyl-D-erythritol 4-phosphate + NADP+ <=> 1-Deoxy-D-xylulose 5-phosphate + NADPH + H+ (R05688, EC 1.1.1.267). Catalysed by 1-deoxy-D-xylulose-5-phosphate reductoisomerase: A7249_00075.
Step 3: 2-C-Methyl-D-erythritol 4-phosphate => 4-(Cytidine 5'-diphospho)-2-C-methyl-D-erythritol. 2-C-Methyl-D-erythritol 4-phosphate + CTP <=> 4-(Cytidine 5'-diphospho)-2-C-methyl-D-erythritol + Diphosphate (R05633, EC 2.7.7.60). Catalysed by 2-C-methyl-D-erythritol 4-phosphate cytidylyltransferase: A7249_00494.
Step 4: 4-(Cytidine 5'-diphospho)-2-C-methyl-D-erythritol => 2-Phospho-4-(cytidine 5'-diphospho)-2-C-methyl-D-erythritol. 4-(Cytidine 5'-diphospho)-2-C-methyl-D-erythritol + ATP <=> 2-Phospho-4-(cytidine 5'-diphospho)-2-C-methyl-D-erythritol + ADP (R05634, EC 2.7.1.148). Catalysed by 4-diphosphocytidyl-2-C-methyl-D-erythritol kinase: A7249_00864.
Step 5: 2-Phospho-4-(cytidine 5'-diphospho)-2-C-methyl-D-erythritol => 2-C-Methyl-D-erythritol 2,4-cyclodiphosphate. 2-Phospho-4-(cytidine 5'-diphospho)-2-C-methyl-D-erythritol <=> 2-C-Methyl-D-erythritol 2,4-cyclodiphosphate + CMP (R05637, EC 4.6.1.12). Catalysed by 2-C-methyl-D-erythritol 2,4-cyclodiphosphate synthase: A7249_00465.
Step 6: 2-C-Methyl-D-erythritol 2,4-cyclodiphosphate => 1-Hydroxy-2-methyl-2-butenyl 4-diphosphate. 2-C-Methyl-D-erythritol 2,4-cyclodiphosphate + 2 Reduced ferredoxin <=> 1-Hydroxy-2-methyl-2-butenyl 4-diphosphate + H2O + 2 Oxidized ferredoxin (R08689, EC 1.17.7.1). Catalysed by (E)-4-hydroxy-3-methylbut-2-enyl-diphosphate synthase: A7249_00059. Alternatively: 1-Hydroxy-2-methyl-2-butenyl 4-diphosphate + H2O + Oxidized flavodoxin <=> 2-C-Methyl-D-erythritol 2,4-cyclodiphosphate + Reduced flavodoxin (R10859, EC 1.17.7.3). Catalysed by (E)-4-hydroxy-3-methylbut-2-enyl-diphosphate synthase: A7249_00059.
Step 7: 1-Hydroxy-2-methyl-2-butenyl 4-diphosphate => Isopentenyl diphosphate. 1-Hydroxy-2-methyl-2-butenyl 4-diphosphate + 2 Reduced ferredoxin + 2 H+ <=> Isopentenyl diphosphate + 2 Oxidized ferredoxin + H2O (R05884, EC 1.17.7.4). Catalysed by 4-hydroxy-3-methylbut-2-en-1-yl diphosphate reductase: A7249_00924.
Step 8: Isopentenyl diphosphate <=> Dimethylallyl diphosphate. Reaction R01123. No gene is listed for this step.

[Reaction sequence 2]
Step 1: Dimethylallyl diphosphate + Isopentenyl diphosphate => Geranyl diphosphate. Dimethylallyl diphosphate + Isopentenyl diphosphate <=> Diphosphate + Geranyl diphosphate (R01658, EC 2.5.1.1). Catalysed by geranylgeranyl diphosphate synthase, type II: A7249_00671.
Step 2: Geranyl diphosphate + Isopentenyl diphosphate => trans,trans-Farnesyl diphosphate. Geranyl diphosphate + Isopentenyl diphosphate <=> Diphosphate + trans,trans-Farnesyl diphosphate (R02003, EC 2.5.1.10). Catalysed by geranylgeranyl diphosphate synthase, type II: A7249_00671.
Step 3: trans,trans-Farnesyl diphosphate + Isopentenyl diphosphate => Geranylgeranyl diphosphate. trans,trans-Farnesyl diphosphate + Isopentenyl diphosphate <=> Diphosphate + Geranylgeranyl diphosphate (R02061, EC 2.5.1.29). Catalysed by geranylgeranyl diphosphate synthase, type II: A7249_00671.

[Further reactions]
* trans-Anhydromevalonate 5-phosphate => Isopentenyl phosphate. trans-Anhydromevalonate 5-phosphate <=> Isopentenyl phosphate + CO2 (R12895, EC 4.1.1.126). Catalysed by flavin prenyltransferase: A7249_00234.
* 1-Hydroxy-2-methyl-2-butenyl 4-diphosphate => Dimethylallyl diphosphate. Dimethylallyl diphosphate + 2 Oxidized ferredoxin + H2O <=> 1-Hydroxy-2-methyl-2-butenyl 4-diphosphate + 2 Reduced ferredoxin + 2 H+ (R08210, EC 1.17.7.4). Catalysed by 4-hydroxy-3-methylbut-2-en-1-yl diphosphate reductase: A7249_00924.
* trans,trans-Farnesyl diphosphate => di-trans,poly-cis-Undecaprenyl diphosphate. trans,trans-Farnesyl diphosphate + 8 Isopentenyl diphosphate <=> di-trans,poly-cis-Undecaprenyl diphosphate + 8 Diphosphate (R06447, EC 2.5.1.31). Catalysed by undecaprenyl diphosphate synthase: A7249_00482.

Name of this pathway: Terpenoid backbone biosynthesis - Chlamydia trachomatis A/7249
KEGG pathway ctrz00900
Class: Metabolism > Metabolism of terpenoids and polyketides
